KBase model GCF_900011245.1: Alanine, aspartate and glutamate metabolism
Organism: Bradyrhizobium sp.
13 reactions and 26 genes.
The model file names no subsystems; reactions are grouped by the subsystem or pathway that their identifiers have in BiGG, VMH, KEGG or MetaCyc, so a group may be only a fragment of its pathway.

1. (S)-1-pyrroline-5-carboxylate:NAD+ oxidoreductase (rxn00503_c0), EC 1.5.1.12
   2 H2O + NAD + 1-Pyrroline-5-carboxylate ⇌ NADH + L-Glutamate + H+  (cytosol)
   Genes: BN2626_RS13570

2. L-glutamine:D-fructose-6-phosphate isomerase (deaminating) (rxn00555_c0), EC 2.6.1.16
   L-Glutamine + D-fructose-6-phosphate ⇌ L-Glutamate + D-Glucosamine phosphate  (cytosol)
   Genes: BN2626_RS33475

3. L-Glutamate:ammonia ligase (ADP-forming) (rxn00187_c0), EC 6.3.1.2
   ATP + NH3 + L-Glutamate → ADP + Phosphate + L-Glutamine + H+  (cytosol)
   Genes: BN2626_RS21205 or BN2626_RS32045 or BN2626_RS04330

4. L-aspartate:L-glutamine amido-ligase (AMP-forming) (rxn00416_c0), EC 6.3.5.4
   H2O + ATP + L-Aspartate + L-Glutamine → PPi + AMP + L-Glutamate + 2 H+ + L-Asparagine  (cytosol)
   Genes: BN2626_RS27470

5. L-Aspartate:2-oxoglutarate aminotransferase (rxn00260_c0), EC 2.6.1.1
   2-Oxoglutarate + L-Aspartate ⇌ L-Glutamate + Oxaloacetate  (cytosol)
   Genes: BN2626_RS14240 and BN2626_RS06185 and BN2626_RS06025 and BN2626_RS03390

6. L-Glutamate:NADP+ oxidoreductase (transaminating) (rxn00085_c0), EC 1.4.1.13
   NADP + 2 L-Glutamate ⇌ NADPH + 2-Oxoglutarate + L-Glutamine + H+  (cytosol)
   Genes: BN2626_RS15325 and BN2626_RS15330 and BN2626_RS16785 and BN2626_RS23850

7. L-Glutamine amidohydrolase (rxn00189_c0), EC 3.5.1.2, 3.5.1.38, 6.3.5.4
   H2O + L-Glutamine → NH3 + L-Glutamate  (cytosol)
   Genes: (BN2626_RS05440 and BN2626_RS32755) or (BN2626_RS06110 and BN2626_RS33730)

8. L-Asparagine amidohydrolase (rxn00342_c0), EC 3.5.1.1, 3.5.1.38
   H2O + L-Asparagine → NH3 + L-Aspartate  (cytosol)
   Genes: BN2626_RS04235

9. L-Aspartic acid:oxygen oxidoreductase (deaminating) (rxn00262_c0), EC 1.4.3.16, 1.4.3.2
   H2O + O2 + L-Aspartate → NH3 + H2O2 + Oxaloacetate  (cytosol)
   Genes: BN2626_RS10910

10. L-Citrulline:L-aspartate ligase (AMP-forming) (rxn01434_c0), EC 6.3.4.5
   ATP + L-Aspartate + Citrulline ⇌ PPi + AMP + 2 H+ + L-Argininosuccinate  (cytosol)
   Genes: BN2626_RS01630 and BN2626_RS01595

11. 2-(Nomega-L-arginino)succinate arginine-lyase (fumarate-forming) (rxn00802_c0), EC 4.3.2.1
   L-Argininosuccinate ⇌ L-Arginine + Fumarate  (cytosol)
   Genes: BN2626_RS15895

12. L-Aspartate ammonia-lyase (rxn00347_c0), EC 3.5.1.38, 4.3.1.1
   L-Aspartate ⇌ NH3 + Fumarate  (cytosol)
   Genes: BN2626_RS16175 and BN2626_RS21595

13. L-Alanine:NAD+ oxidoreductase (deaminating) (rxn00278_c0), EC 1.4.1.1
   H2O + NAD + L-Alanine ⇌ NADH + NH3 + Pyruvate + H+  (cytosol)
   Genes: BN2626_RS07240